Exchange and demand reactions in Burkholderia gladioli
Subsystem of Burkholderia.gladioli_16_model (LanCong07/maize), a genome-scale metabolic model of Burkholderia gladioli. It holds 5 reactions.

Boundary reactions, extracellular space, both ways: D-Galactarate; Propanoyl phosphate.

Boundary reactions, cytosol, leaves the system: 4-Hydroxy-benzyl alcohol; Aminoacetaldehyde; Oxamate.